# De Novo Triacylglycerol Biosynthesis TG(20:3(5Z,8Z,11Z)/18:1(9Z)/20:5(5Z,8Z,11Z,14Z,17Z)) (SMP0023156, PW024031)

Organism: Homo sapiens
Category: Metabolic

## Summary
A triglyceride (TG, triacylglycerol, TAG, or triacylglyceride) is an ester derived from glycerol and three fatty acids. Triglycerides are the main constituents of body fat in humans and other animals, as well as vegetable fat. They are also present in the blood to enable the bidirectional transference of adipose fat and blood glucose from the liver, and are a major component of human skin oils. (Wikipedia) De novo biosynthesis of triglycerides is also known as the phosphatidic acid pathway, and it is mainly associated with the liver and adipose tissue. All membrane-localized enzymes are coloured dark green in the image. First, dihydroxyacetone phosphate (or glycerone phosphate) from glycolysis is used by the cytosolic enzyme glycerol-3-phosphate dehydrogenase [NAD(+)] to synthesize sn-glycerol 3-phosphate. Second, the mitochondrial outer membrane enzyme glycerol-3-phosphate acyltransferase esterifies an acyl-group to the sn-1 position of sn-glycerol 3-phosphate to form 1-acyl-sn-glycerol 3-phosphate (lysophosphatidic acid or LPA). The next three steps are localized to the endoplasmic reticulum membrane. The enzyme 1-acyl-sn-glycerol-3-phosphate acyltransferase converts LPA into phosphatidic acid (1,2-diacyl-sn-glycerol 3-phosphate) by esterifying an acyl-group to the sn-2 position of the glycerol backbone. Next, magnesium-dependent phosphatidate phosphatase catalyzes the conversion of phosphatidic acid into diacylglycerol. Last, the enzyme diacylglycerol O-acyltransferase synthesizes triacylglycerol from diacylglycerol and a fatty acyl-CoA.

## Steps
1. NADH + Dihydroxyacetone phosphate + Hydrogen Ion => NAD + Glycerol 3-phosphate; catalyst: Glycerol-3-phosphate dehydrogenase [NAD(+)], cytoplasmic (GPD1)
2. Meadoyl-CoA + Glycerol 3-phosphate => Coenzyme A + LPA(20:3(5Z,8Z,11Z)/0:0); catalyst: Glycerol-3-phosphate acyltransferase 1, mitochondrial (GPAM)
3. Oleoyl-CoA + LPA(20:3(5Z,8Z,11Z)/0:0) => Coenzyme A + PA(20:3(5Z,8Z,11Z)/18:1(9Z)); catalyst: 1-acyl-sn-glycerol-3-phosphate acyltransferase alpha (AGPAT1)
4. Water + PA(20:3(5Z,8Z,11Z)/18:1(9Z)) => DG(20:3(5Z,8Z,11Z)/18:1(9Z)/0:0) + Phosphate; catalyst: Phosphatidate phosphatase LPIN1 (LPIN1)
5. Eicosapentaenoyl-CoA + DG(20:3(5Z,8Z,11Z)/18:1(9Z)/0:0) => TG(20:3(5Z,8Z,11Z)/18:1(9Z)/20:5(5Z,8Z,11Z,14Z,17Z)) + Coenzyme A; catalyst: Diacylglycerol O-acyltransferase 1 (DGAT1)

## Linked pathways
Glycolysis via Dihydroxyacetone phosphate

## Proteins
Glycerol-3-phosphate acyltransferase 1, mitochondrial (GPAM, Q9HCL2); Glycerol-3-phosphate dehydrogenase [NAD(+)], cytoplasmic (GPD1, P21695); 1-acyl-sn-glycerol-3-phosphate acyltransferase alpha (AGPAT1, Q99943); Diacylglycerol O-acyltransferase 1 (DGAT1, O75907); Phosphatidate phosphatase LPIN1 (LPIN1, Q14693)

## Metabolites
Coenzyme A; DG(20:3(5Z,8Z,11Z)/18:1(9Z)/0:0); Dihydroxyacetone phosphate; Eicosapentaenoyl-CoA; Glycerol 3-phosphate; Hydrogen Ion; LPA(20:3(5Z,8Z,11Z)/0:0); Meadoyl-CoA; NAD; NADH; Oleoyl-CoA; PA(20:3(5Z,8Z,11Z)/18:1(9Z)); Phosphate; TG(20:3(5Z,8Z,11Z)/18:1(9Z)/20:5(5Z,8Z,11Z,14Z,17Z)); Water

## References
PMID 18238778, PMID 21873652, PMID 16214399, PMID 8944226, PMID 24549054, PMID 7772607, PMID 14702039, PMID 17974005